Glyoxylate and dicarboxylate metabolism in Erysipelothrix larvae
Subsystem of 1514105.0 (lanl/friendlyNets), a genome-scale metabolic model of Erysipelothrix larvae. It holds 3 reactions and 2 genes.
The model file names no subsystems; reactions are grouped by the subsystem or pathway that their identifiers have in BiGG, VMH, KEGG or MetaCyc, so a group may be only a fragment of its pathway.

1. (R)-Glycerate:NAD+ oxidoreductase (rxn01280_c0), EC 1.1.1.60
   NAD + Glycerate ⇌ Tartronate semialdehyde + NADH + H+  (cytosol)
   Genes: WP_067632406.1

2. (R)-Glycerate:NADP+ oxidoreductase (rxn01281_c0), EC 1.1.1.60
   NADP + Glycerate ⇌ NADPH + H+ + Tartronate semialdehyde  (cytosol)
   Genes: WP_067632406.1

3. 2-Phosphoglycolate phosphohydrolase (rxn00980_c0), EC 3.1.3.18
   2-Phosphoglycolate + H2O → Glycolate + Phosphate  (cytosol)
   Genes: WP_067631654.1